Path2Models BMID000000141446: Methane metabolism
Organism: Yersinia pseudotuberculosis serotype O:1b (strain IP 31758)
29 reactions and 68 genes.
The model assigns no subsystems; reactions are grouped by the KEGG pathway of their KEGG reaction, so a group may be only a fragment of its pathway. Arrows are two-way because the pipeline did not curate directions.

reaction | equation | compartment | EC | gene rule | PMID
MNXR2184_i: D-fructose-1,6-bisphosphate D-glyceraldehyde-3-phosphate-lyase (glycerone-phosphate-forming) | D-fructofuranose 1,6-bisphosphate(4-) <=> D-glyceraldehyde 3-phosphate + glycerone phosphate | intracellular | 4.1.2.13 | YpsIP31758_0850 or YpsIP31758_4026 or MetaCyc_GH71_2807_MONOMER or MetaCyc_GH71_3614_MONOMER or MetaCyc_GH71_868_MONOMER | -
MNXR1537_i: ATP:glycerone phosphotransferase | H(+) + ADP + glycerone phosphate <=> ATP + glycerone | intracellular | 2.7.1.29 | YpsIP31758_3285 or YpsIP31758_3286 or MetaCyc_GH71_3373_MONOMER or MetaCyc_GH71_3374_MONOMER | -
MNXR39694_i: ATP:D-fructose-6-phosphate 1-phosphotransferase | H(+) + D-fructofuranose 1,6-bisphosphate(4-) + ADP <=> ATP + beta-D-fructofuranose 6-phosphate(2-) | intracellular | 2.7.1.11 | YpsIP31758_0089 or YpsIP31758_0100 or YpsIP31758_3621 or MetaCyc_GH71_92_MONOMER | -
MNXR39683_i: D-Fructose-1,6-bisphosphate 1-phosphohydrolase | H2O + D-fructofuranose 1,6-bisphosphate(4-) <=> beta-D-fructofuranose 6-phosphate(2-) + phosphate | intracellular | 3.1.3.11 | YpsIP31758_0100 or YpsIP31758_3621 or YpsIP31758_0089 or MetaCyc_GH71_103_MONOMER or MetaCyc_GH71_3715_MONOMER | -
MNXR32268_i: 3-Phosphoserine:2-oxoglutarate aminotransferase | 2-oxoglutarate + O-phospho-L-serine <=> 3-phospho-hydroxypyruvate + L-glutamate | intracellular | 2.6.1.52 | YpsIP31758_2583 or MetaCyc_GH71_2641_MONOMER | -
MNXR4184_i: 3-Phospho-D-glycerate:NAD+ 2-oxidoreductase | H(+) + NADH(2-) + 3-phospho-hydroxypyruvate <=> 3-phospho-D-glycerate + NAD(+) | intracellular | 1.1.1.95 | YpsIP31758_0856 or YpsIP31758_2694 or MetaCyc_GH71_874_MONOMER | -
MNXR4195_i: 2-Phospho-D-glycerate 2,3-phosphomutase | 3-phospho-D-glycerate <=> 2-phospho-D-glycerate | intracellular | 5.4.2.1, 5.4.2.4 | YpsIP31758_0075 or YpsIP31758_2861 or YpsIP31758_3480 or MetaCyc_GH71_3567_MONOMER or MetaCyc_GH71_78_MONOMER or MetaCyc_GH71_2924_MONOMER | -
MNXR1898_i: 2-phospho-D-glycerate hydro-lyase (phosphoenolpyruvate-forming) | H2O + phosphoenolpyruvate <=> 2-phospho-D-glycerate | intracellular | 4.2.1.11 | YpsIP31758_3316 or MetaCyc_GH71_3404_MONOMER | -
MNXR3464_i: (S)-malate:NAD+ oxidoreductase | H(+) + NADH(2-) + oxaloacetate <=> NAD(+) + (S)-malate | intracellular | 1.1.1.299, 1.1.1.37, 1.1.1.38 | YpsIP31758_3616 or MetaCyc_GH71_3710_MONOMER | -
MNXR2769_i: D-Glycerate:NAD+ 2-oxidoreductase | H(+) + NADH(2-) + 3-hydroxypyruvate <=> D-glycerate + NAD(+) | intracellular | 1.1.1.26, 1.1.1.29, 1.1.1.79, 1.1.1.81 | YpsIP31758_1475 | -
MNXR2200_i: Formate:NAD+ oxidoreductase | formate + NAD(+) <=> NADH(2-) + CO(2) | intracellular | 1.2.1.2 | YpsIP31758_3682 or YpsIP31758_4117 or YpsIP31758_4118 or YpsIP31758_4119 or MetaCyc_GH71_3779_MONOMER or MetaCyc_GH71_4225_MONOMER or MetaCyc_GH71_4227_MONOMER | -
MNXR4381_i: phosphate:oxaloacetate carboxy-lyase (adding phosphate;phosphoenolpyruvate-forming) | H(+) + oxaloacetate + phosphate <=> CO(2) + H2O + phosphoenolpyruvate | intracellular | 4.1.1.31 | YpsIP31758_0125 or YpsIP31758_3978 | -
MNXR56605_i: pyruvate:ferredoxin 2-oxidoreductase (CoA-acetylating) | H(+) + CO(2) + reduced ferredoxin + acetyl-CoA(4-) <=> CoA + oxidized ferredoxin + pyruvate | intracellular | 1.2.7.-, 1.2.7.1 | YpsIP31758_0135 or YpsIP31758_2589 or YpsIP31758_3360 or YpsIP31758_3362 or YpsIP31758_3363 or YpsIP31758_1803 or MetaCyc_GH71_1848_MONOMER | -
MNXR4414_i: ATP:pyruvate,water phosphotransferase | H2O + pyruvate + ATP <=> 2 H(+) + AMP + phosphoenolpyruvate + phosphate | intracellular | 2.7.9.2 | YpsIP31758_1737 or YpsIP31758_1749 or YpsIP31758_2024 or MetaCyc_GH71_1777_MONOMER | -
MNXR6148_i: formate:NADP+ oxidoreductase | formate + NADP(+) <=> CO(2) + NADPH | intracellular | 1.2.1.2, 1.2.1.43 | YpsIP31758_3682 or YpsIP31758_4117 or YpsIP31758_4118 or YpsIP31758_4119 | -
MNXR2062_i: S-(hydroxymethyl)glutathione dehydrogenase | H(+) + NADH(2-) + S-formylglutathionate(1-) <=> S-(hydroxymethyl)glutathione(1-) + NAD(+) | intracellular | 1.-.-.-, 1.1.1.284 | YpsIP31758_2473 | -
MNXR2064_i: S-(hydroxymethyl)glutathione synthase | formaldehyde + glutathione <=> S-(hydroxymethyl)glutathione(1-) | intracellular | 4.4.1.22 | - | -
MNXR640_i: methanol:NAD+ oxidoreductase | H(+) + NADH(2-) + formaldehyde <=> methanol + NAD(+) | intracellular | 1.1.1.244 | YpsIP31758_2776 or YpsIP31758_3254 | -
MNXR10335_i: Methanol:oxygen oxidereductase | hydrogen peroxide + formaldehyde <=> methanol + dioxygen | intracellular | 1.1.3.13 | YpsIP31758_2776 or YpsIP31758_3254 | -
MNXR14745_i: methanol:ferricytochrome-c oxidoreductase | 2 H(+) + 2 ferrocytochrome c + formaldehyde <=> methanol + 2 ferricytochrome c | intracellular | 1.1.2.7 | YpsIP31758_2776 or YpsIP31758_3254 | -
MNXR4486_i: O-phospho-L-serine phosphohydrolase | H2O + O-phospho-L-serine <=> L-serine + phosphate | intracellular | 3.1.3.2, 3.1.3.26, 3.1.3.3, 3.1.3.8 | YpsIP31758_3493 or MetaCyc_GH71_3579_MONOMER | -
MNXR2619_i: 5,10-Methylenetetrahydrofolate:glycine hydroxymethyltransferase | (6R)-5,10-methylenetetrahydrofolate + H2O + glycine <=> L-serine + (6S)-5,6,7,8-tetrahydrofolate | intracellular | 2.1.2.1 | YpsIP31758_1158 or YpsIP31758_0863 or MetaCyc_GH71_1190_MONOMER | -
MNXR18595_i: 5,10-methylenetetrahydromethanopterin:glycine hydroxymethyltransferase | H2O + glycine + 5,10-methylenetetrahydromethanopterin(3-) <=> L-serine + 5,6,7,8-tetrahydromethanopterin(3-) | intracellular | 2.1.2.-, 2.1.2.1 | YpsIP31758_1158 | -
MNXR17799_i: R08058 | H2O + 5,10-methylenetetrahydromethanopterin(3-) <=> formaldehyde + 5,6,7,8-tetrahydromethanopterin(3-) | intracellular | 4.3.-.- | YpsIP31758_1542 | -
MNXR5465_i: L-Serine:glyoxylate aminotransferase | L-serine + glyoxylate <=> glycine + 3-hydroxypyruvate | intracellular | 2.6.1.45 | YpsIP31758_1158 | -
MNXR4502_i: acetyl-CoA:phosphate acetyltransferase | CoA + acetyl phosphate(2-) <=> acetyl-CoA(4-) + phosphate | intracellular | 2.3.1.8 | YpsIP31758_1442 or MetaCyc_GH71_1482_MONOMER | -
MNXR453_i: Acetate:CoA ligase (AMP-forming) | diphosphate(3-) + AMP + acetyl-CoA(4-) <=> CoA + acetate + ATP | intracellular | 6.2.1.1 | YpsIP31758_3835 or MetaCyc_GH71_3933_MONOMER | -
MNXR390_i: ATP:acetate phosphotransferase | acetyl phosphate(2-) + ADP <=> acetate + ATP | intracellular | 2.7.2.1, 2.7.2.15 | YpsIP31758_1443 or MetaCyc_GH71_1483_MONOMER | -
MNXR4826_i: S-Formylglutathione hydrolase | H2O + S-formylglutathionate(1-) <=> H(+) + formate + glutathione | intracellular | 3.1.2.12 | YpsIP31758_2474 or MetaCyc_GH71_2531_MONOMER | -